TYR-DEG-4HPAC in an organism or community that the file does not name
Subsystem of L_lactis_310 (DriesClose/Validation-PaRMMoSaHN), a genome-scale metabolic model of an organism or community that the file does not name. It holds 18 reactions and 1 gene.

reaction | equation | compartment | EC | gene rule | PMID
rxn01564_c0: Tryptamine:oxygen oxidoreductase(deaminating)(flavin-containing) | H2O + O2 + Tryptamine -> NH3 + H2O2 + Indoleacetaldehyde | cytosol | 1.4.3.4, 1.4.3.9 | MAHDIM_01715 | -
rxn01715_c0: Tyramine:oxygen oxidoreductase(deaminating)(flavin-containing) | H2O + O2 + Tyramine -> NH3 + H2O2 + 4-Hydroxyphenylacetaldehyde | cytosol | 1.4.3.4, 1.4.3.9 | MAHDIM_01715 | -
rxn01833_c0: Aminoacetone:oxygen oxidoreductase(deaminating)(flavin-containing) | H2O + O2 + Aminoacetone -> NH3 + H2O2 + 2-Oxopropanal | cytosol | 1.4.3.4, 1.4.3.9 | MAHDIM_01715 | -
rxn01836_c0: 4-[(1R)-2-Amino-1-hydroxyethyl]-1,2-benzenediol:oxygen oxidoreductase(deaminating)(flavin-containing) | H2O + O2 + Arterenol -> NH3 + H2O2 + 3,4-Dihydroxymandelaldehyde | cytosol | 1.4.3.4, 1.4.3.9 | MAHDIM_01715 | -
rxn01903_c0: Phenethylamine:oxygen oxidoreductase (deaminating) | H2O + O2 + Phenethylamine -> NH3 + H2O2 + alpha-Tolualdehyde | cytosol | 1.4.3.4, 1.4.3.9 | MAHDIM_01715 | -
rxn02081_c0: 5-Hydroxytryptamine:oxygen oxidoreductase(deaminating)(flavin-containing) | H2O + O2 + Serotonin -> NH3 + H2O2 + 5-Hydroxyindoleacetaldehyde | cytosol | 1.4.3.4, 1.4.3.9 | MAHDIM_01715 | -
rxn02087_c0: 4-[(1R)-1-Hydroxy-2-(methylamino)ethyl]-1,2-benzenediol:oxygen oxidoreductase(deaminating)(flavin-containing) | H2O + O2 + L-Adrenaline -> H2O2 + Methanamine + 3,4-Dihydroxymandelaldehyde | cytosol | 1.4.3.4, 1.4.3.9 | MAHDIM_01715 | -
rxn02826_c0: N-Acetylputrescine:oxygen oxidoreductase(deaminating)(flavin-containing) | H2O + O2 + N-Acetylputrescine -> NH3 + H2O2 + N4-Acetylaminobutanal | cytosol | 1.4.3.4, 1.4.3.9 | MAHDIM_01715 | -
rxn02993_c0: 4-(2-Aminoethyl)-1,2-benzenediol:oxygen oxidoreductase(deaminating)(flavin-containing) | H2O + O2 + Dopamine -> NH3 + H2O2 + Protocatechuatealdehyde | cytosol | 1.4.3.4, 1.4.3.9 | MAHDIM_01715 | -
rxn03195_c0: N-Methylhistamine:oxygen oxidoreductase (deaminating) (copper-containing) | H2O + O2 + 3-Methylhistamine -> NH3 + H2O2 + Methylimidazoleacetaldehyde | cytosol | 1.4.3.4, 1.4.3.9 | MAHDIM_01715 | -
rxn03342_c0: 3-Methoxytyramine:oxygen oxidoreductase (deaminating) (copper-containing) | H2O + O2 + 3-Methoxytyramine -> NH3 + H2O2 + 3-Methoxy-4-hydroxyphenylacetaldehyde | cytosol | 1.4.3.4, 1.4.3.9 | MAHDIM_01715 | -
rxn03345_c0: L-Normetanephrine:oxygen oxidoreductase (deaminating) (copper-containing) | H2O + O2 + L-Normetanephrine -> NH3 + H2O2 + 3-Methoxy-4-hydroxyphenylglycolaldehyde | cytosol | 1.4.3.4, 1.4.3.9 | MAHDIM_01715 | -
rxn03346_c0: L-Metanephrine:oxygen oxidoreductase (deaminating) (flavin-containing) | H2O + O2 + L-Metanephrine -> H2O2 + Methanamine + 3-Methoxy-4-hydroxyphenylglycolaldehyde | cytosol | 1.4.3.4, 1.4.3.9 | MAHDIM_01715 | -
rxn03358_c0: 3-Hydroxykynurenamine:oxygen oxidoreductase(deaminating)(flavin-containing) | O2 + 3-Hydroxykynurenamine -> NH3 + H2O2 + Quinoline-4,8-diol | cytosol | 1.4.3.4, 1.4.3.9 | MAHDIM_01715 | -
rxn03359_c0: 5-Hydroxykynurenamine:oxygen oxidoreductase(deaminating)(flavin-containing) | O2 + 5-Hydroxykynurenamine -> NH3 + H2O2 + Quinoline-4,6-diol | cytosol | 1.4.3.4, 1.4.3.9 | MAHDIM_01715 | -
rxn11875_c0: didemethylcitalopram:oxygen oxidoreductase(deaminating)(flavin-containing) | H2O + O2 + Didemethylcitalopram -> NH3 + H2O2 + Citalopram aldehyde | cytosol | 1.4.3.4, 1.4.3.9 | MAHDIM_01715 | -
rxn12038_c0: Citalopram:oxygen oxidoreductase(deaminating)(flavin-containing) | H2O + O2 + Citalopram -> H2O2 + Citalopram aldehyde + (CH3)2NH | cytosol | 1.4.3.4, 1.4.3.9 | MAHDIM_01715 | -
rxn12039_c0: Demethylcitalopram:oxygen oxidoreductase(deaminating)(flavin-containing) | H2O + O2 + Demethylcitalopram -> H2O2 + Methanamine + Citalopram aldehyde | cytosol | 1.4.3.4, 1.4.3.9 | MAHDIM_01715 | -